# Cardiolipin Biosynthesis CL(10:0/i-14:0/18:2(9Z,11Z)/a-25:0) (SMP0181126, PW182818)

Organism: Homo sapiens
Category: Metabolic

## Summary
Cardiolipin (CL) is an important component of the inner mitochondrial membrane where it constitutes about 20% of the total lipid composition. It is essential for the optimal function of numerous enzymes that are involved in mitochondrial energy metabolism (Wikipedia). Cardiolipin biosynthesis occurs mainly in the mitochondria, but there also exists an alternative synthesis route for CDP-diacylglycerol that takes place in the endoplasmic reticulum. This second route may supplement this pathway. All membrane-localized enzymes are coloured dark green in the image. First, dihydroxyacetone phosphate (or glycerone phosphate) from glycolysis is used by the cytosolic enzyme glycerol-3-phosphate dehydrogenase [NAD(+)] to synthesize sn-glycerol 3-phosphate. Second, the mitochondrial outer membrane enzyme glycerol-3-phosphate acyltransferase esterifies an acyl-group to the sn-1 position of sn-glycerol 3-phosphate to form 1-acyl-sn-glycerol 3-phosphate (lysophosphatidic acid or LPA). Third, the enzyme 1-acyl-sn-glycerol-3-phosphate acyltransferase converts LPA into phosphatidic acid (PA or 1,2-diacyl-sn-glycerol 3-phosphate) by esterifying an acyl-group to the sn-2 position of the glycerol backbone. PA is then transferred to the inner mitochondrial membrane to continue cardiolipin synthesis. Fourth, magnesium-dependent phosphatidate cytidylyltransferase catalyzes the conversion of PA into CDP-diacylglycerol. Fifth, CDP-diacylglycerol--glycerol-3-phosphate 3-phosphatidyltransferase synthesizes phosphatidylglycerophosphate (PGP). Sixth, phosphatidylglycerophosphatase and protein-tyrosine phosphatase dephosphorylates PGP to form phosphatidylglycerol (PG). Last, cardiolipin synthase catalyzes the synthesis of cardiolipin by transferring a phosphatidyl group from a second CDP-diacylglycerol to PG. It requires a divalent metal cation cofactor.

## Proteins
Glycerol-3-phosphate dehydrogenase [NAD(+)], cytoplasmic (GPD1, P21695); 1-Acyl-sn-glycerol-3-phosphate acyltransferase epsilon (AGPAT5, Q9NUQ2); Phosphatidate cytidylyltransferase 2 (CDS2, O95674); CDP-diacylglycerol--glycerol-3-phosphate 3-phosphatidyltransferase, mitochondrial (PGS1, Q32NB8); Phosphatidylglycerophosphatase and protein-tyrosine phosphatase 1 (PTPMT1, Q8WUK0); Cardiolipin synthase (CRLS1, Q9UJA2); Glycerol-3-phosphate acyltransferase

## Genes in the diagram
GPAM

## Metabolites
CDP-DG(18:2(9Z,11Z)/a-25:0); Coenzyme A; Cytidine monophosphate; Cytidine triphosphate; Decanoyl-CoA; Dihydroxyacetone phosphate; Glycerol 3-phosphate; Hydrogen Ion; Isotetradecanoyl-CoA; LysoPA(10:0/0:0); NAD; NADH; PA(10:0/i-14:0); PG(16:0/16:0); Phosphate; Pyrophosphate; Water

## Reactions among these elements
1. Dihydroxyacetone phosphate + NADH => Glycerol 3-phosphate + NAD; catalysed by Glycerol-3-phosphate dehydrogenase [NAD(+)], cytoplasmic (GPD1)
2. Decanoyl-CoA + Glycerol 3-phosphate => Coenzyme A + LysoPA(10:0/0:0); catalysed by Glycerol-3-phosphate acyltransferase (GPAM), glycerol-3-phosphate acyltransferase
3. LysoPA(10:0/0:0) + Isotetradecanoyl-CoA => Coenzyme A + PA(10:0/i-14:0); catalysed by 1-Acyl-sn-glycerol-3-phosphate acyltransferase epsilon

## References
PMID 16678169, PMID 21173190, PMID 22409430, PMID 18238778, PMID 16460752, PMID 24549054, PMID 7772607, PMID 14702039, PMID 17974005